KBase model GCF_000270285.1: Reactions with no subsystem (part 1 of 2)
Organism: Eggerthella sp. YY7918
173 reactions and 151 genes.

1. FACOAL160(ISO) (rxn05250_c0), EC 6.2.1.3
   ATP + CoA + fa6 → PPi + AMP + fa6coa  (cytosol)
   Genes: EGYY_RS03325 and EGYY_RS01325 and EGYY_RS08155 and EGYY_RS12100 and EGYY_RS01020

2. isohexadecanoyl-glycerol-3-phosphate O-acyltransferase (rxn10210_c0), EC 2.3.1.15
   Glycerol-3-phosphate + fa6coa → CoA + 1-isohexadecanoyl-sn-glycerol 3-phosphate  (cytosol)
   Genes: EGYY_RS07890 and EGYY_RS08005

3. 14-methyl-pentadecanoyl-ACP:[acyl-carrier-protein] transferase (rxn05456_c0), EC 2.3.1.0
   CoA + 2 H+ + 14-methyl-pentadecanoyl-ACP ⇌ fa6coa + ACP  (cytosol)
   Genes: EGYY_RS08860

4. [Acyl-carrier-protein] acetyltransferase (rxn05457_c0)
   CoA + Myristoyl-ACP ⇌ Myristoyl-CoA + ACP  (cytosol)
   Genes: EGYY_RS08860

5. myristoyl-glycerol-3-phosphate O-acyltransferase (rxn10203_c0), EC 2.3.1.15
   Glycerol-3-phosphate + Myristoyl-CoA → CoA + 1-tetradecanoyl-sn-glycerol 3-phosphate  (cytosol)
   Genes: EGYY_RS07890 and EGYY_RS08005

6. stearyl-ACP:[acyl-carrier-protein] transferase (rxn05459_c0), EC 2.3.1.3
   CoA + H+ + Octodecanoyl-ACP ⇌ strcoa + ACP  (cytosol)
   Genes: EGYY_RS08860

7. 13-methyl-tetra-decanoyl-ACP:[acyl-carrier-protein] transferase (rxn05453_c0), EC 2.3.1.0
   CoA + 2 H+ + 13-methyl-tetra-decanoyl-ACP ⇌ fa3coa + ACP  (cytosol)
   Genes: EGYY_RS08860

8. isopentadecanoyl-glycerol-3-phosphate O-acyltransferase (rxn10208_c0), EC 2.3.1.15
   Glycerol-3-phosphate + fa3coa → CoA + 1-isopentadecanoyl-sn-glycerol 3-phosphate  (cytosol)
   Genes: EGYY_RS07890 and EGYY_RS08005

9. 2-methylbutanoyl-CoA:[acyl-carrier-protein] transferase (rxn05358_c0), EC 2.3.1.0
   2-Methylbutyryl-CoA + ACP ⇌ CoA + H+ + 2-methylbutyryl-ACP  (cytosol)
   Genes: EGYY_RS08860

10. 4-methyl-3-oxo-hexanoyl-ACP:malonyl-[acyl-carrier-protein] C-acyltransferase (decarboxylating) (rxn05359_c0), EC 2.3.1.0
   Malonyl-acyl-carrierprotein- + 2-methylbutyryl-ACP → CO2 + ACP + 4-methyl-3-oxo-hexanoyl-ACP  (cytosol)
   Genes: EGYY_RS08850 and EGYY_RS01255

11. 2-methylpropionyl-CoA:[acyl-carrier-protein] transferase (rxn05408_c0), EC 2.3.1.0
   Isobutyryl-CoA + ACP ⇌ CoA + H+ + isobutyryl-ACP  (cytosol)
   Genes: EGYY_RS08860

12. 2-methylpropionyl-ACP:malonyl-[acyl-carrier-protein] C-acyltransferase (decarboxylating) (rxn05409_c0), EC 2.3.1.0
   Malonyl-acyl-carrierprotein- + isobutyryl-ACP → CO2 + ACP + 4-methyl-3-oxo-pentanoyl-ACP  (cytosol)
   Genes: EGYY_RS08850 and EGYY_RS01255

13. 14-methyl-hexa-decanoyl-ACP:[acyl-carrier-protein] transferase (rxn05452_c0), EC 2.3.1.0
   CoA + 2 H+ + 14-methyl-hexa-decanoyl-ACP ⇌ fa12coa + ACP  (cytosol)
   Genes: EGYY_RS08860

14. anteisoheptadecanoyl-glycerol-3-phosphate O-acyltransferase (rxn10206_c0), EC 2.3.1.15
   Glycerol-3-phosphate + fa12coa → CoA + 1-anteisoheptadecanoyl-sn-glycerol 3-phosphate  (cytosol)
   Genes: EGYY_RS07890 and EGYY_RS08005

15. anteisoheptadecanoyl-1-acylglycerol-3-phosphate O-acyltransferase (rxn10215_c0), EC 2.3.1.51
   fa12coa + 1-anteisoheptadecanoyl-sn-glycerol 3-phosphate → CoA + H+ + 1,2-dianteisoheptadecanoyl-sn-glycerol 3-phosphate  (cytosol)

16. anteisoheptadecanoyl-Diacylglycerol kinase (rxn10254_c0), EC 2.7.1.107
   ATP + 1,2-Dianteisoheptadecanoyl-sn-glycerol ⇌ ADP + 1,2-dianteisoheptadecanoyl-sn-glycerol 3-phosphate  (cytosol)
   Genes: EGYY_RS06495

17. anteisoheptadecanoyl-phosphatidate cytidylyltransferase (rxn10221_c0), EC 2.7.7.41
   CTP + 1,2-dianteisoheptadecanoyl-sn-glycerol 3-phosphate ⇌ PPi + H+ + CDP-1,2-dianteisoheptadecanoylglycerol  (cytosol)
   Genes: EGYY_RS02895

18. anteisoheptadecanoyl-CDPdiacylglycerol:sn-glycerol-3-phosphate 3-phosphatidyltransferase (rxn10260_c0), EC 2.7.8.5
   Glycerol-3-phosphate + CDP-1,2-dianteisoheptadecanoylglycerol ⇌ CMP + Dianteisoheptadecanoylphosphatidylglycerophosphate  (cytosol)
   Genes: EGYY_RS06240 and EGYY_RS06415

19. anteisoheptadecanoyl-Phosphatidylglycerophosphate phosphohydrolase (rxn10266_c0), EC 3.1.3.27
   H2O + Dianteisoheptadecanoylphosphatidylglycerophosphate → Phosphate + H+ + Dianteisoheptadecanoylphosphatidylglycerol  (cytosol)

20. anteisoheptadecanoyl-cardiolipin synthase (rxn10338_c0)
   2 Dianteisoheptadecanoylphosphatidylglycerol → Glycerol + Anteisoheptadecanoylcardiolipin (B. subtilis)  (cytosol)

21. GramNegativeBiomass auto biomass (bio1_biomass)
   35.5403 H2O + 40.1102 ATP + 0.00309647 NAD + 0.00309647 NADP + 0.00309647 CoA + 0.00309647 FAD + 0.00309647 Pyridoxal phosphate + 0.00309647 S-Adenosyl-L-methionine + 0.219088 L-Glutamate + 0.00309647 Heme + 0.00309647 Mn2+ + 0.50987 Glycine + 0.00309647 Zn2+ + 0.427934 L-Alanine + 0.135407 GTP + 0.285438 L-Lysine + 0.200831 L-Aspartate + 0.00309647 GSH + 0.00309647 Sulfate + 0.246697 L-Arginine + 0.0841036 CTP + 0.219088 L-Glutamine + 0.179456 L-Serine + 0.00309647 TPP + 0.00309647 Cu2+ + 0.127801 L-Methionine + 0.0908319 UTP + 0.00309647 Ca2+ + 0.0472019 L-Tryptophan + 0.154519 L-Phenylalanine + 0.120677 L-Tyrosine + 0.0761465 L-Cysteine + 0.00309647 Tetrahydrofolate + 0.00309647 Cl- + 0.375389 L-Leucine + 0.0140332 dATP + 0.00309647 Putrescine + 0.0792636 L-Histidine + 0.184355 L-Proline + 0.200831 L-Asparagine + 0.00309647 Co2+ + 0.352233 L-Valine + 0.211073 L-Threonine + 0.00309647 Calomide + 0.00309647 10-Formyltetrahydrofolate + 0.00309647 K+ + 0.00309647 Riboflavin + 0.0180061 dGTP + 0.00309647 Mg + 0.00309647 Spermidine + 0.241799 L-Isoleucine + 0.00309647 5-Methyltetrahydrofolate + 0.0180061 dCTP + 0.0140332 TTP + 0.00309647 Siroheme + 0.0250106 Bactoprenyl diphosphate + 0.00309647 Fe2+ + 0.00309647 fe3 + 0.00309647 ACP + 0.00309647 2-Demethylmenaquinone 8 + 0.0250106 core oligosaccharide lipid A + 0.00309647 Menaquinone 8 + 0.010648 phosphatidylethanolamine dioctadecanoyl + 0.010648 Phosphatidylglycerol dioctadecanoyl + 0.00309647 Ubiquinone-8 + 0.0250106 Peptidoglycan polymer (n subunits) + 0.010648 Diisoheptadecanoylphosphatidylethanolamine + 0.010648 Dianteisoheptadecanoylphosphatidylethanolamine + 0.010648 Diisoheptadecanoylphosphatidylglycerol + 0.010648 Dianteisoheptadecanoylphosphatidylglycerol + 0.010648 Stearoylcardiolipin (B. subtilis) + 0.010648 Isoheptadecanoylcardiolipin (B. subtilis) + 0.010648 Anteisoheptadecanoylcardiolipin (B. subtilis) + Protein biosynthesis + DNA replication + RNA transcription → 40 ADP + 39.9969 Phosphate + 0.484597 PPi + 40 H+ + 0.00309647 Dimethylbenzimidazole + 0.00309647 Cobinamide + Biomass + 0.00309647 apo-ACP + 0.0250106 Peptidoglycan polymer (n-1 subunits)  (cytosol)

22. Teichoic acid (glucose substituted) export (rxn10195_c0), EC 3.6.3.40
   Prenol-45n teichoic acid-glucose substituted + Peptidoglycan polymer (n-1 subunits) ⇌ H+ + Undecaprenylphosphate + glycerol teichoic acid (n=45), linked, glucose substituted  (cytosol)
   Genes: EGYY_RS13525

23. Teichoic acid (unsubstituted) export (rxn10194_c0), EC 3.6.3.40
   Prenol-45n teichoic acid + Peptidoglycan polymer (n-1 subunits) ⇌ H+ + Undecaprenylphosphate + glycerol teichoic acid (n=45), linked, unsubstituted  (cytosol)
   Genes: EGYY_RS13525

24. Teichoic acid (D-alanine substituted) export (rxn10196_c0), EC 3.6.3.40
   Prenol-45n teichoic acid-alanine substituted + Peptidoglycan polymer (n-1 subunits) ⇌ H+ + Undecaprenylphosphate + glycerol teichoic acid (n=45), linked, D-ala substituted  (cytosol)
   Genes: EGYY_RS13525

25. Peptidoglycan subunit synthesis (rxn10199_c0)
   Undecaprenyl-diphospho-N-acetylmuramoyl--N-acetylglucosamine-L-ala-D-glu-meso-2-6-diaminopimeloyl-D-ala-D-ala + Peptidoglycan polymer (n-1 subunits) ⇌ Bactoprenyl diphosphate + Peptidoglycan polymer (n subunits)  (cytosol)
   Genes: EGYY_RS02690 and EGYY_RS03910 and EGYY_RS03920

26. anteisoheptadecanoyl-CDPdiacylglycerol-serine O-phosphatidyltransferase (rxn10227_c0), EC 2.7.8.8
   L-Serine + CDP-1,2-dianteisoheptadecanoylglycerol → CMP + 2 H+ + Dianteisoheptadecanoylphosphatidylserine  (cytosol)

27. anteisoheptadecanoyl-phosphatidylserine decarboxylase (rxn10233_c0), EC 4.1.1.65
   2 H+ + Dianteisoheptadecanoylphosphatidylserine → CO2 + Dianteisoheptadecanoylphosphatidylethanolamine  (cytosol)

28. 12-methyl-tetra-decanoyl-ACP:[acyl-carrier-protein] transferase (rxn05451_c0), EC 2.3.1.0
   CoA + 2 H+ + 12-methyl-tetra-decanoyl-ACP ⇌ fa4coa + ACP  (cytosol)
   Genes: EGYY_RS08860

29. anteisopentadecanoyl-glycerol-3-phosphate O-acyltransferase (rxn10209_c0), EC 2.3.1.15
   Glycerol-3-phosphate + fa4coa → CoA + 1-anteisopentadecanoyl-sn-glycerol 3-phosphate  (cytosol)
   Genes: EGYY_RS07890 and EGYY_RS08005

30. 12-methyl-tridecanoyl-ACP:[acyl-carrier-protein] transferase (rxn05455_c0), EC 2.3.1.0
   CoA + 2 H+ + 12-methyl-tridecanoyl-ACP ⇌ fa1coa + ACP  (cytosol)
   Genes: EGYY_RS08860

31. isotetradecanoyl-glycerol-3-phosphate O-acyltransferase (rxn10207_c0), EC 2.3.1.15
   Glycerol-3-phosphate + fa1coa → CoA + 1-isotetradecanoyl-sn-glycerol 3-phosphate  (cytosol)
   Genes: EGYY_RS07890 and EGYY_RS08005

32. 15-methyl-hexa-decanoyl-ACP:[acyl-carrier-protein] transferase (rxn05454_c0), EC 2.3.1.0
   CoA + 2 H+ + 15-methyl-hexa-decanoyl-ACP ⇌ fa11coa + ACP  (cytosol)
   Genes: EGYY_RS08860

33. isoheptadecanoyl-glycerol-3-phosphate O-acyltransferase (rxn10205_c0), EC 2.3.1.15
   Glycerol-3-phosphate + fa11coa → CoA + 1-isoheptadecanoyl-sn-glycerol 3-phosphate  (cytosol)
   Genes: EGYY_RS07890 and EGYY_RS08005

34. isoheptadecanoyl-1-acylglycerol-3-phosphate O-acyltransferase (rxn10214_c0), EC 2.3.1.51
   fa11coa + 1-isoheptadecanoyl-sn-glycerol 3-phosphate → CoA + H+ + 1,2-diisoheptadecanoyl-sn-glycerol 3-phosphate  (cytosol)

35. isoheptadecanoyl-Diacylglycerol kinase (rxn10253_c0), EC 2.7.1.107
   ATP + 1,2-Diisoheptadecanoyl-sn-glycerol ⇌ ADP + 1,2-diisoheptadecanoyl-sn-glycerol 3-phosphate  (cytosol)
   Genes: EGYY_RS06495

36. isoheptadecanoyl-phosphatidate cytidylyltransferase (rxn10220_c0), EC 2.7.7.41
   CTP + 1,2-diisoheptadecanoyl-sn-glycerol 3-phosphate ⇌ PPi + H+ + CDP-1,2-diisoheptadecanoylglycerol  (cytosol)
   Genes: EGYY_RS02895

37. isoheptadecanoyl-CDPdiacylglycerol:sn-glycerol-3-phosphate 3-phosphatidyltransferase (rxn10259_c0), EC 2.7.8.5
   Glycerol-3-phosphate + CDP-1,2-diisoheptadecanoylglycerol ⇌ CMP + Diisoheptadecanoylphosphatidylglycerophosphate  (cytosol)
   Genes: EGYY_RS06240 and EGYY_RS06415

38. isoheptadecanoyl-Phosphatidylglycerophosphate phosphohydrolase (rxn10265_c0), EC 3.1.3.27
   H2O + Diisoheptadecanoylphosphatidylglycerophosphate → Phosphate + H+ + Diisoheptadecanoylphosphatidylglycerol  (cytosol)

39. isoheptadecanoyl-cardiolipin synthase (rxn10337_c0)
   2 Diisoheptadecanoylphosphatidylglycerol → Glycerol + Isoheptadecanoylcardiolipin (B. subtilis)  (cytosol)

40. isoheptadecanoyl-CDPdiacylglycerol-serine O-phosphatidyltransferase (rxn10226_c0), EC 2.7.8.8
   L-Serine + CDP-1,2-diisoheptadecanoylglycerol → CMP + 2 H+ + Diisoheptadecanoylphosphatidylserine  (cytosol)

41. isoheptadecanoyl-phosphatidylserine decarboxylase (rxn10232_c0), EC 4.1.1.65
   2 H+ + Diisoheptadecanoylphosphatidylserine → CO2 + Diisoheptadecanoylphosphatidylethanolamine  (cytosol)

42. 3-methylbutanoyl-CoA:[acyl-carrier-protein] transferase (rxn05383_c0), EC 2.3.1.0
   Isovaleryl-CoA + ACP ⇌ CoA + H+ + isovaleryl-ACP  (cytosol)
   Genes: EGYY_RS08860

43. 3-methylbutanoyl-ACP:malonyl-[acyl-carrier-protein] C-acyltransferase (decarboxylating) (rxn05384_c0), EC 2.3.1.0
   Malonyl-acyl-carrierprotein- + isovaleryl-ACP → CO2 + ACP + 5-methyl-3-oxo-hexanoyl-ACP  (cytosol)
   Genes: EGYY_RS08850 and EGYY_RS01255

44. 5-methyl-3-oxo-hexanoyl-ACP:NADP+ oxidoreductase (rxn05385_c0), EC 1.1.1.0
   NADPH + H+ + 5-methyl-3-oxo-hexanoyl-ACP ⇌ NADP + 5-methyl-3-hydroxy-hexanoyl-ACP  (cytosol)
   Genes: EGYY_RS08855 and EGYY_RS03735 and EGYY_RS01705 and EGYY_RS07500 and EGYY_RS05400

45. 5-methyl-3-hydroxy-hexanoyl-ACP hydro-lyase (rxn05386_c0), EC 4.2.1.0
   5-methyl-3-hydroxy-hexanoyl-ACP → H2O + 5-methyl-trans-hex-2-enoyl-ACP  (cytosol)

46. 5-methyl-trans-hex-2-enoyl-ACP:NADP+ oxidoreductase (A-specific) (rxn05387_c0), EC 1.3.1.0
   NADPH + H+ + 5-methyl-trans-hex-2-enoyl-ACP → NADP + 5-methyl-hexanoyl-ACP  (cytosol)

47. 5-methyl-hexanoyl-ACP:malonyl-[acyl-carrier-protein] C-acyltransferase (decarboxylating) (rxn05388_c0), EC 2.3.1.0
   Malonyl-acyl-carrierprotein- + 5-methyl-hexanoyl-ACP → CO2 + ACP + 7-methyl-3-oxo-octanoyl-ACP  (cytosol)
   Genes: EGYY_RS08850 and EGYY_RS01255

48. 7-methyl-3-oxo-octanoyl-ACP:NADP+ oxidoreductase (rxn05389_c0), EC 1.1.1.0
   NADPH + H+ + 7-methyl-3-oxo-octanoyl-ACP ⇌ NADP + 7-methyl-3-hydroxy-octanoyl-ACP  (cytosol)
   Genes: EGYY_RS08855 and EGYY_RS03735 and EGYY_RS01705 and EGYY_RS07500 and EGYY_RS05400

49. 7-methyl-3-hydroxy-octanoyl-ACP hydro-lyase (rxn05390_c0), EC 4.2.1.0
   7-methyl-3-hydroxy-octanoyl-ACP → H2O + 7-methyl-trans-oct-2-enoyl-ACP  (cytosol)

50. 7-methyl-trans-oct-2-enoyl-ACP:NADP+ oxidoreductase (A-specific) (rxn05391_c0), EC 1.3.1.0
   NADPH + H+ + 7-methyl-trans-oct-2-enoyl-ACP → NADP + 7-methyl-octanoyl-ACP  (cytosol)

51. 7-methyl-octanoyl-ACP:malonyl-[acyl-carrier-protein] C-acyltransferase (decarboxylating) (rxn05392_c0), EC 2.3.1.0
   Malonyl-acyl-carrierprotein- + 7-methyl-octanoyl-ACP → CO2 + ACP + 9-methyl-3-oxo-decanoyl-ACP  (cytosol)
   Genes: EGYY_RS08850 and EGYY_RS01255

52. 9-methyl-3-oxo-decanoyl-ACP:NADP+ oxidoreductase (rxn05393_c0), EC 1.1.1.0
   NADPH + H+ + 9-methyl-3-oxo-decanoyl-ACP ⇌ NADP + 9-methyl-3-hydroxy-decanoyl-ACP  (cytosol)
   Genes: EGYY_RS08855 and EGYY_RS03735 and EGYY_RS01705 and EGYY_RS07500 and EGYY_RS05400

53. 9-methyl-3-hydroxy-decanoyl-ACP hydro-lyase (rxn05394_c0), EC 4.2.1.0
   9-methyl-3-hydroxy-decanoyl-ACP → H2O + 9-methyl-trans-dec-2-enoyl-ACP  (cytosol)

54. 9-methyl-trans-dec-2-enoyl-ACP:NAD+ oxidoreductase (A-specific) (rxn05441_c0), EC 1.3.1.0
   NADH + H+ + 9-methyl-trans-dec-2-enoyl-ACP → NAD + 9-methyl-decanoyl-ACP  (cytosol)

55. 9-methyl-decanoyl-ACP:malonyl-[acyl-carrier-protein] C-acyltransferase (decarboxylating) (rxn05396_c0), EC 2.3.1.0
   Malonyl-acyl-carrierprotein- + 9-methyl-decanoyl-ACP → CO2 + ACP + 11-methyl-3-oxo-dodecanoyl-ACP  (cytosol)
   Genes: EGYY_RS08850 and EGYY_RS01255

56. 11-methyl-3-oxo-dodecanoyl-ACP:NADP+ oxidoreductase (rxn05397_c0), EC 1.1.1.0
   NADPH + H+ + 11-methyl-3-oxo-dodecanoyl-ACP ⇌ NADP + 11-methyl-3-hydroxy-dodecanoyl-ACP  (cytosol)
   Genes: EGYY_RS08855 and EGYY_RS03735 and EGYY_RS01705 and EGYY_RS07500 and EGYY_RS05400

57. 11-methyl-3-hydroxy-dodecanoyl-ACP hydro-lyase (rxn05398_c0), EC 4.2.1.0
   11-methyl-3-hydroxy-dodecanoyl-ACP → H2O + 11-methyl-trans-dodec-2-enoyl-ACP  (cytosol)

58. 11-methyl-trans-dodec-2-enoyl-ACP:NAD+ oxidoreductase (A-specific) (rxn05442_c0), EC 1.3.1.0
   NADH + H+ + 11-methyl-trans-dodec-2-enoyl-ACP → NAD + 11-methyl-dodecanoyl-ACP  (cytosol)

59. 11-methyl-dodecanoyl-ACP:malonyl-[acyl-carrier-protein] C-acyltransferase (decarboxylating) (rxn05400_c0), EC 2.3.1.0
   Malonyl-acyl-carrierprotein- + 11-methyl-dodecanoyl-ACP → CO2 + ACP + 13-methyl-3-oxo-tetra-decanoyl-ACP  (cytosol)
   Genes: EGYY_RS08850 and EGYY_RS01255

60. 13-methyl-3-oxo-tetra-decanoyl-ACP:NADP+ oxidoreductase (rxn05401_c0), EC 1.1.1.0
   NADPH + H+ + 13-methyl-3-oxo-tetra-decanoyl-ACP ⇌ NADP + 13-methyl-3-hydroxy-tetra-decanoyl-ACP  (cytosol)
   Genes: EGYY_RS08855 and EGYY_RS03735 and EGYY_RS01705 and EGYY_RS07500 and EGYY_RS05400

61. 13-methyl-3-hydroxy-tetra-decanoyl-ACP hydro-lyase (rxn05402_c0), EC 4.2.1.0
   13-methyl-3-hydroxy-tetra-decanoyl-ACP → H2O + 13-methyl-trans-tetra-dec-2-enoyl-ACP  (cytosol)

62. 13-methyl-trans-tetra-dec-2-enoyl-ACP:NAD+ oxidoreductase (A-specific) (rxn05443_c0), EC 1.3.1.0
   NADH + H+ + 13-methyl-trans-tetra-dec-2-enoyl-ACP → NAD + 13-methyl-tetra-decanoyl-ACP  (cytosol)

63. 13-methyl-tetra-decanoyl-ACP:malonyl-[acyl-carrier-protein] C-acyltransferase (decarboxylating) (rxn05404_c0), EC 2.3.1.0
   Malonyl-acyl-carrierprotein- + 13-methyl-tetra-decanoyl-ACP → CO2 + ACP + 15-methyl-3-oxo-hexa-decanoyl-ACP  (cytosol)
   Genes: EGYY_RS08850 and EGYY_RS01255

64. 15-methyl-3-oxo-hexa-decanoyl-ACP:NADP+ oxidoreductase (rxn05405_c0), EC 1.1.1.0
   NADPH + H+ + 15-methyl-3-oxo-hexa-decanoyl-ACP ⇌ NADP + 15-methyl-3-hydroxy-hexa-decanoyl-ACP  (cytosol)
   Genes: EGYY_RS08855 and EGYY_RS03735 and EGYY_RS01705 and EGYY_RS07500 and EGYY_RS05400

65. 15-methyl-3-hydroxy-hexa-decanoyl-ACP hydro-lyase (rxn05406_c0), EC 4.2.1.0
   15-methyl-3-hydroxy-hexa-decanoyl-ACP → H2O + 15-methyl-trans-hexa-dec-2-enoyl-ACP  (cytosol)

66. 15-methyl-trans-hexa-dec-2-enoyl-ACP:NADP+ oxidoreductase (A-specific) (rxn05407_c0), EC 1.3.1.0
   NADPH + H+ + 15-methyl-trans-hexa-dec-2-enoyl-ACP → NADP + 15-methyl-hexa-decanoyl-ACP  (cytosol)

67. 4-methyl-3-oxo-pentanoyl-ACP:NADP+ oxidoreductase (rxn05410_c0), EC 1.1.1.0
   NADPH + H+ + 4-methyl-3-oxo-pentanoyl-ACP ⇌ NADP + 4-methyl-3-hydroxy-pentanoyl-ACP  (cytosol)
   Genes: EGYY_RS08855 and EGYY_RS03735 and EGYY_RS01705 and EGYY_RS07500 and EGYY_RS05400

68. 4-methyl-3-oxo-hexanoyl-ACP:NADP+ oxidoreductase (rxn05360_c0), EC 1.1.1.0
   NADPH + H+ + 4-methyl-3-oxo-hexanoyl-ACP ⇌ NADP + 4-methyl-3-hydroxy-hexanoyl-ACP  (cytosol)
   Genes: EGYY_RS08855 and EGYY_RS03735 and EGYY_RS01705 and EGYY_RS07500 and EGYY_RS05400

69. 4-methyl-3-hydroxy-hexanoyl-ACP hydro-lyase (rxn05361_c0), EC 4.2.1.0
   4-methyl-3-hydroxy-hexanoyl-ACP → H2O + 4-methyl-trans-hex-2-enoyl-ACP  (cytosol)

70. 4-methyl-trans-hex-2-enoyl-ACP:NADP+ oxidoreductase (A-specific) (rxn05362_c0), EC 1.3.1.0
   NADPH + H+ + 4-methyl-trans-hex-2-enoyl-ACP → NADP + 4-methyl-hexanoyl-ACP  (cytosol)

71. 4-methyl-hexanoyl-ACP:malonyl-[acyl-carrier-protein] C-acyltransferase (decarboxylating) (rxn05363_c0), EC 2.3.1.0
   Malonyl-acyl-carrierprotein- + 4-methyl-hexanoyl-ACP → CO2 + ACP + 6-methyl-3-oxo-octanoyl-ACP  (cytosol)
   Genes: EGYY_RS08850 and EGYY_RS01255

72. 6-methyl-3-oxo-octanoyl-ACP:NADP+ oxidoreductase (rxn05364_c0), EC 1.1.1.0
   NADPH + H+ + 6-methyl-3-oxo-octanoyl-ACP ⇌ NADP + 6-methyl-3-hydroxy-octanoyl-ACP  (cytosol)
   Genes: EGYY_RS08855 and EGYY_RS03735 and EGYY_RS01705 and EGYY_RS07500 and EGYY_RS05400

73. 6-methyl-3-hydroxy-octanoyl-ACP hydro-lyase (rxn05365_c0), EC 4.2.1.0
   6-methyl-3-hydroxy-octanoyl-ACP → H2O + 6-methyl-trans-oct-2-enoyl-ACP  (cytosol)

74. 6-methyl-trans-oct-2-enoyl-ACP:NAD+ oxidoreductase (A-specific) (rxn05434_c0), EC 1.3.1.0
   NADH + H+ + 6-methyl-trans-oct-2-enoyl-ACP → NAD + 6-methyl-octanoyl-ACP  (cytosol)

75. 6-methyl-octanoyl-ACP:malonyl-[acyl-carrier-protein] C-acyltransferase (decarboxylating) (rxn05367_c0), EC 2.3.1.0
   Malonyl-acyl-carrierprotein- + 6-methyl-octanoyl-ACP → CO2 + ACP + 8-methyl-3-oxo-decanoyl-ACP  (cytosol)
   Genes: EGYY_RS08850 and EGYY_RS01255

76. 8-methyl-3-oxo-decanoyl-ACP:NADP+ oxidoreductase (rxn05368_c0), EC 1.1.1.0
   NADPH + H+ + 8-methyl-3-oxo-decanoyl-ACP ⇌ NADP + 8-methyl-3-hydroxy-decanoyl-ACP  (cytosol)
   Genes: EGYY_RS08855 and EGYY_RS03735 and EGYY_RS01705 and EGYY_RS07500 and EGYY_RS05400

77. 8-methyl-3-hydroxy-decanoyl-ACP hydro-lyase (rxn05369_c0), EC 4.2.1.0
   8-methyl-3-hydroxy-decanoyl-ACP → H2O + 8-methyl-trans-dec-2-enoyl-ACP  (cytosol)

78. 8-methyl-trans-dec-2-enoyl-ACP:NAD+ oxidoreductase (A-specific) (rxn05435_c0), EC 1.3.1.0
   NADH + H+ + 8-methyl-trans-dec-2-enoyl-ACP → NAD + 8-methyl-decanoyl-ACP  (cytosol)

79. 8-methyl-decanoyl-ACP:malonyl-[acyl-carrier-protein] C-acyltransferase (decarboxylating) (rxn05371_c0), EC 2.3.1.0
   Malonyl-acyl-carrierprotein- + 8-methyl-decanoyl-ACP → CO2 + ACP + 10-methyl-3-oxo-dodecanoyl-ACP  (cytosol)
   Genes: EGYY_RS08850 and EGYY_RS01255

80. 10-methyl-3-oxo-dodecanoyl-ACP:NADP+ oxidoreductase (rxn05372_c0), EC 1.1.1.0
   NADPH + H+ + 10-methyl-3-oxo-dodecanoyl-ACP ⇌ NADP + 10-methyl-3-hydroxy-dodecanoyl-ACP  (cytosol)
   Genes: EGYY_RS08855 and EGYY_RS03735 and EGYY_RS01705 and EGYY_RS07500 and EGYY_RS05400

81. 10-methyl-3-hydroxy-dodecanoyl-ACP hydro-lyase (rxn05373_c0), EC 4.2.1.0
   10-methyl-3-hydroxy-dodecanoyl-ACP → H2O + 10-methyl-trans-dodec-2-enoyl-ACP  (cytosol)